A KEGG organism pathway
Organism: Propionibacterium freudenreichii subsp. shermanii CIRM-BIA1 (Prokaryotes > Bacteria > Actinomycetota > Propionibacterium) (part 2 of 2)
Derived from the reference map by orthology, which does not show that the pathway is active here.

[Further reactions]
- Malonyl-CoA <=> Dodecanoyl-[acyl-carrier protein]. Malonyl-CoA + Acetyl-CoA <=> Dodecanoyl-[acyl-carrier protein] (R11671). Catalysed by 3-oxoacyl-[acyl-carrier protein] reductase: fabG (PFREUD_14870), PFREUD_14880; [acyl-carrier-protein] S-malonyltransferase: pf3004.
- Phosphoenolpyruvate + Glycerone <=> Pyruvate + Glycerone phosphate (R01012, EC 2.7.1.121). Catalysed by phosphoenolpyruvate---glycerone phosphotransferase subunit DhaK: dhaK (PFREUD_07980).
- Glycerone phosphate <=> sn-Glycerol 1-phosphate. sn-Glycerol 1-phosphate + NAD+ <=> Glycerone phosphate + NADH + H+ (R05679, EC 1.1.1.261). Catalysed by glycerol-1-phosphate dehydrogenase [NAD(P)+]: araM (PFREUD_22380).
- Glycerone phosphate <=> sn-Glycerol 1-phosphate. sn-Glycerol 1-phosphate + NADP+ <=> Glycerone phosphate + NADPH + H+ (R05680, EC 1.1.1.261). Catalysed by glycerol-1-phosphate dehydrogenase [NAD(P)+]: araM.
- Pyruvate <=> Phosphoenolpyruvate. ATP + Pyruvate <=> ADP + Phosphoenolpyruvate (R00200, EC 2.7.1.40). Catalysed by pyruvate kinase: pyk1 (PFREUD_15390).
- Pyruvate <=> Acetyl-CoA. Pyruvate + CoA + NAD+ <=> Acetyl-CoA + CO2 + NADH + H+ (R00209, EC 1.2.1.104). Catalysed by pyruvate dehydrogenase E1 component: aceE (PFREUD_09470); dihydrolipoyl dehydrogenase: lpd; pyruvate dehydrogenase E2 component (dihydrolipoyllysine-residue acetyltransferase): pdhB (PFREUD_15940).
- Pyruvate <=> Acetyl-CoA. 2 Reduced ferredoxin + Acetyl-CoA + CO2 + 2 H+ <=> 2 Oxidized ferredoxin + Pyruvate + CoA (R01196, EC 1.2.7.1, 1.2.7.11). Catalysed by 2-oxoglutarate/2-oxoacid ferredoxin oxidoreductase subunit alpha: PFREUD_05350; 2-oxoglutarate/2-oxoacid ferredoxin oxidoreductase subunit beta: PFREUD_05340; pyruvate-ferredoxin/flavodoxin oxidoreductase: nifJ1 (PFREUD_01840), nifJ2 (PFREUD_07070).
- Dopamine <=> 3,4-Dihydroxyphenylacetaldehyde. Dopamine + H2O + Oxygen <=> 3,4-Dihydroxyphenylacetaldehyde + Ammonia + Hydrogen peroxide (R04300, EC 1.4.3.4). Catalysed by monoamine oxidase: mao (PFREUD_20440).
- L-Tyrosine <=> 3-(4-Hydroxyphenyl)pyruvate. L-Tyrosine + 2-Oxoglutarate <=> 3-(4-Hydroxyphenyl)pyruvate + L-Glutamate (R00734, EC 2.6.1.57, 2.6.1.9). Catalysed by histidinol-phosphate aminotransferase: hisC; aromatic-amino-acid transaminase: tyrB.
- Isopentenyl diphosphate + Geranyl diphosphate <=> 2-cis,6-trans-Farnesyl diphosphate. Geranyl diphosphate + Isopentenyl diphosphate <=> 2-cis,6-trans-Farnesyl diphosphate + Diphosphate (R08528, EC 2.5.1.68). Catalysed by short-chain Z-isoprenyl diphosphate synthase: uppS (PFREUD_17010).
- Dimethylallyl diphosphate <=> tRNA containing 6-isopentenyladenosine. Dimethylallyl diphosphate + tRNA adenine <=> Diphosphate + tRNA containing 6-isopentenyladenosine (R01122, EC 2.5.1.75). Catalysed by tRNA dimethylallyltransferase: miaA (PFREUD_13080).
- Dimethylallyl diphosphate <=> 1-Hydroxy-2-methyl-2-butenyl 4-diphosphate. Dimethylallyl diphosphate + 2 Oxidized ferredoxin + H2O <=> 1-Hydroxy-2-methyl-2-butenyl 4-diphosphate + 2 Reduced ferredoxin + 2 H+ (R08210, EC 1.17.7.4). Catalysed by 4-hydroxy-3-methylbut-2-en-1-yl diphosphate reductase: ispH_(lytB).
- (S)-2-Acetolactate <=> (R)-Acetoin. (S)-2-Acetolactate <=> (R)-Acetoin + CO2 (R02948, EC 4.1.1.5). Catalysed by acetolactate decarboxylase: aldC (PFREUD_11610).
- L-Valine <=> 3-Methyl-2-oxobutanoic acid. L-Valine + Pyruvate <=> 3-Methyl-2-oxobutanoic acid + L-Alanine (R01215, EC 2.6.1.66). Catalysed by alanine-synthesizing transaminase: got (PFREUD_14000).
- 2-Oxoglutarate <=> Succinyl-CoA. 2 Reduced ferredoxin + Succinyl-CoA + CO2 + 2 H+ <=> 2 Oxidized ferredoxin + 2-Oxoglutarate + CoA (R01197, EC 1.2.7.11, 1.2.7.3). Catalysed by 2-oxoglutarate/2-oxoacid ferredoxin oxidoreductase subunit alpha: PFREUD_05350; 2-oxoglutarate/2-oxoacid ferredoxin oxidoreductase subunit beta: PFREUD_05340.
- 2-Oxoglutarate <=> Succinyl-CoA. 2-Oxoglutarate + CoA + NAD+ <=> Succinyl-CoA + CO2 + NADH + H+ (R08549, EC 1.2.1.105). Catalysed by dihydrolipoyl dehydrogenase: lpd; multifunctional 2-oxoglutarate metabolism enzyme: odhA (PFREUD_10250).
- L-Glutamate <=> 2-Oxoglutarate. 2 L-Glutamate + NADP+ <=> L-Glutamine + 2-Oxoglutarate + NADPH + H+ (R00114, EC 1.4.1.13). Catalysed by glutamate synthase (NADPH) large chain: gltB (PFREUD_11860); glutamate synthase (NADPH) small chain: gltD (PFREUD_11850).
- L-Glutamate <=> L-Glutamyl 5-phosphate. ATP + L-Glutamate <=> ADP + L-Glutamyl 5-phosphate (R00239, EC 2.7.2.11). Catalysed by glutamate 5-kinase: proB (PFREUD_08490).
- L-Glutamate <=> N-Acetyl-L-glutamate. Acetyl-CoA + L-Glutamate <=> CoA + N-Acetyl-L-glutamate (R00259, EC 2.3.1.1). Catalysed by glutamate N-acetyltransferase / amino-acid N-acetyltransferase: ArgJ (PFREUD_13980).
- N-Acetyl-L-glutamate <=> N-Acetyl-L-glutamate 5-phosphate. ATP + N-Acetyl-L-glutamate <=> ADP + N-Acetyl-L-glutamate 5-phosphate (R02649, EC 2.7.2.8). Catalysed by acetylglutamate kinase: argB (PFREUD_13970).
- Uroporphyrinogen I <=> Coproporphyrinogen I. Uroporphyrinogen I <=> Coproporphyrinogen I + 4 CO2 (R04972, EC 4.1.1.37). Catalysed by uroporphyrinogen decarboxylase: hemE.
- Coproporphyrinogen III <=> Coproporphyrin III. Coproporphyrinogen III + 3 Oxygen <=> Coproporphyrin III + 3 Hydrogen peroxide (R04178, EC 1.3.3.15). Catalysed by protoporphyrinogen/coproporphyrinogen III oxidase: hemY.
- 3-Phospho-D-glycerate <=> 3-Phospho-D-glyceroyl phosphate. ATP + 3-Phospho-D-glycerate <=> ADP + 3-Phospho-D-glyceroyl phosphate (R01512, EC 2.7.2.3). Catalysed by phosphoglycerate kinase: pgk (PFREUD_15120).
- 3-Phospho-D-glycerate <=> 3-Phosphonooxypyruvate. 3-Phospho-D-glycerate + NAD+ <=> 3-Phosphonooxypyruvate + NADH + H+ (R01513, EC 1.1.1.95). Catalysed by D-3-phosphoglycerate dehydrogenase / 2-oxoglutarate reductase: PFREUD_10080, PFREUD_21910.
- L-Serine <=> Pyruvate. L-Serine <=> Pyruvate + Ammonia (R00220, EC 4.3.1.17, 4.3.1.19). Catalysed by L-serine dehydratase: sdaA (PFREUD_18570); threonine dehydratase: PFREUD_03750.
- L-Serine <=> O-Phospho-L-serine. O-Phospho-L-serine + H2O <=> L-Serine + Orthophosphate (R00582, EC 3.1.3.3). Catalysed by phosphoserine / homoserine phosphotransferase: serB_thrH.
- O-Phospho-L-serine <=> 3-Phosphonooxypyruvate. O-Phospho-L-serine + 2-Oxoglutarate <=> 3-Phosphonooxypyruvate + L-Glutamate (R04173, EC 2.6.1.52). Catalysed by phosphoserine aminotransferase: serC (PFREUD_18160).
- L-Cystathionine <=> L-Homocysteine. L-Cystathionine + H2O <=> L-Homocysteine + Ammonia + Pyruvate (R01286, EC 4.4.1.13). Catalysed by cysteine-S-conjugate beta-lyase: malY (PFREUD_22880).
- L-Homocysteine <=> L-Methionine. 5-Methyltetrahydrofolate + L-Homocysteine <=> Tetrahydrofolate + L-Methionine (R00946, EC 2.1.1.13). Catalysed by 5-methyltetrahydrofolate--homocysteine methyltransferase: metH (PFREUD_11340).
- 2-(2'-Methylthio)ethylmalic acid <=> 3-(2'-Methylthio)ethylmalic acid (R08620, EC 4.2.1.170). Catalysed by 3-isopropylmalate/(R)-2-methylmalate dehydratase large subunit: leuC.
- 2-Oxo-5-methylthiopentanoic acid <=> Homomethionine. 2-Oxo-5-methylthiopentanoic acid + L-Amino acid <=> Homomethionine + 2-Oxo acid (R08622, EC 2.6.1.-). Catalysed by branched-chain amino acid aminotransferase: ilvE_(bcaT).
- D-Glycerate <=> 2-Phospho-D-glycerate. D-Glycerate + ATP <=> 2-Phospho-D-glycerate + ADP (R08572, EC 2.7.1.165). Catalysed by glycerate 2-kinase: PFREUD_15870, glxK_garK (PFREUD_16490).
- 2-Phospho-D-glycerate <=> Phosphoenolpyruvate. 2-Phospho-D-glycerate <=> Phosphoenolpyruvate + H2O (R00658, EC 4.2.1.11). Catalysed by enolase 1/2/3: eno2 (PFREUD_17250), eno1 (PFREUD_17320).
- 2-Phospho-D-glycerate <=> 3-Phospho-D-glycerate (R01518, EC 5.4.2.11). Catalysed by 2,3-bisphosphoglycerate-dependent phosphoglycerate mutase: gpm2 (PFREUD_18810), gpm1 (PFREUD_24080).
- Ammonia <=> L-Glutamine. L-Glutamine + H2O <=> L-Glutamate + Ammonia (R00256, EC 3.5.1.2, 6.3.5.5). Catalysed by carbamoyl-phosphate synthase large subunit: carB_(pyrA); carbamoyl-phosphate synthase small subunit: carA; phosphoribosylformylglycinamidine synthase subunit PurQ / glutaminase: purL_purQ (PFREUD_04050).
- L-Proline <=> (S)-1-Pyrroline-5-carboxylate. L-Proline + NAD+ <=> (S)-1-Pyrroline-5-carboxylate + NADH + H+ (R01248, EC 1.5.1.2). Catalysed by pyrroline-5-carboxylate reductase: PFREUD_20090.
- L-Proline <=> (S)-1-Pyrroline-5-carboxylate. L-Proline + NADP+ <=> (S)-1-Pyrroline-5-carboxylate + NADPH + H+ (R01251, EC 1.5.1.2). Catalysed by pyrroline-5-carboxylate reductase: PFREUD_20090.
- ATP + Glycerol <=> ADP + sn-Glycerol 3-phosphate (R00847, EC 2.7.1.30). Catalysed by glycerol kinase: glpK (PFREUD_14600).
- Links sn-Glycerol 3-phosphate and Glycerol. sn-Glycerol 3-phosphate + H2O <=> Glycerol + Orthophosphate (R00841, EC 3.1.3.21). Catalysed by glycerol-1-phosphatase: nagD (PFREUD_13730).
- Links D-Glyceraldehyde and D-Glycerate. D-Glyceraldehyde + NAD+ + H2O <=> D-Glycerate + NADH + H+ (R01752, EC 1.2.1.3). Catalysed by aldehyde dehydrogenase (NAD+): aldB.
- Phosphatidate <=> CDP-diacylglycerol. CTP + Phosphatidate <=> Diphosphate + CDP-diacylglycerol (R01799, EC 2.7.7.41). Catalysed by phosphatidate cytidylyltransferase: cdsA (PFREUD_14740).
- Phosphatidate <=> 1-Acyl-sn-glycerol 3-phosphate. Phosphatidate + CoA <=> 1-Acyl-sn-glycerol 3-phosphate + Acyl-CoA (R02241, EC 2.3.1.51). Catalysed by 1-acyl-sn-glycerol-3-phosphate acyltransferase: PFREUD_00670, pls (PFREUD_15730), plsC3 (PFREUD_15740).
- 1,2-Diacyl-sn-glycerol <=> Phosphatidate. ATP + 1,2-Diacyl-sn-glycerol <=> ADP + Phosphatidate (R02240, EC 2.7.1.107). Catalysed by diacylglycerol kinase (ATP): PFREUD_13490.
- Links 1,2-Diacyl-sn-glycerol and Sulfoquinovosyldiacylglycerol. UDP-6-sulfoquinovose + 1,2-Diacyl-sn-glycerol <=> Sulfoquinovosyldiacylglycerol + UDP (R06867). Catalysed by sulfoquinovosyltransferase: SqdX (PFREUD_00040).
- ADP <=> ATP. ATP + NDP <=> ADP + Nucleoside triphosphate (R00331, EC 2.7.4.6). Catalysed by nucleoside-diphosphate kinase: ndk (PFREUD_08360).
- L-Glutamate 5-semialdehyde <=> L-Glutamyl 5-phosphate. L-Glutamate 5-semialdehyde + Orthophosphate + NADP+ <=> L-Glutamyl 5-phosphate + NADPH + H+ (R03313, EC 1.2.1.41). Catalysed by glutamate-5-semialdehyde dehydrogenase: proA (PFREUD_08510).
- N-Acetyl-L-glutamate 5-semialdehyde <=> N-Acetyl-L-glutamate 5-phosphate. N-Acetyl-L-glutamate 5-semialdehyde + Orthophosphate + NADP+ <=> N-Acetyl-L-glutamate 5-phosphate + NADPH + H+ (R03443, EC 1.2.1.38). Catalysed by N-acetyl-gamma-glutamyl-phosphate reductase: argC (PFREUD_13990).
- sn-Glycerol 3-phosphate <=> Glycerone phosphate. sn-Glycerol 3-phosphate + NAD+ <=> Glycerone phosphate + NADH + H+ (R00842, EC 1.1.1.94). Catalysed by glycerol-3-phosphate dehydrogenase (NAD(P)+): gpsA (PFREUD_00770).
- sn-Glycerol 3-phosphate <=> Glycerone phosphate. sn-Glycerol 3-phosphate + NADP+ <=> Glycerone phosphate + NADPH + H+ (R00844, EC 1.1.1.94). Catalysed by glycerol-3-phosphate dehydrogenase (NAD(P)+): gpsA.
- sn-Glycerol 3-phosphate <=> Glycerone phosphate. sn-Glycerol 3-phosphate + FAD <=> Glycerone phosphate + FADH2 (R00848, EC 1.1.5.3). Catalysed by glycerol-3-phosphate dehydrogenase: glpA (PFREUD_12990); glycerol-3-phosphate dehydrogenase subunit B: glpB (PFREUD_12980); glycerol-3-phosphate dehydrogenase subunit C: glpC (PFREUD_12970).
- D-Ribulose 5-phosphate <=> D-Xylulose 5-phosphate (R01529, EC 5.1.3.1). Catalysed by ribulose-phosphate 3-epimerase: rpe (PFREUD_11370).
- 2-Polyprenyl-6-methoxy-1,4-benzoquinone <=> 2-Polyprenyl-3-methyl-6-methoxy-1,4-benzoquinone. 2-Polyprenyl-6-methoxy-1,4-benzoquinone + S-Adenosyl-L-methionine <=> 2-Polyprenyl-3-methyl-6-methoxy-1,4-benzoquinone + S-Adenosyl-L-homocysteine (R08774). Catalysed by demethylmenaquinone methyltransferase / 2-methoxy-6-polyprenyl-1,4-benzoquinol methylase: ubiE.
- D-Fructose 6-phosphate <=> D-Fructose 1,6-bisphosphate. ATP + D-Fructose 6-phosphate <=> ADP + D-Fructose 1,6-bisphosphate (R00756, EC 2.7.1.11). Catalysed by ATP-dependent phosphofructokinase / diphosphate-dependent phosphofructokinase: pfkA (PFREUD_08290).
- D-Fructose 1,6-bisphosphate <=> Glycerone phosphate + D-Glyceraldehyde 3-phosphate (R01068, EC 4.1.2.13). Catalysed by fructose-bisphosphate aldolase, class I: fba2 (PFREUD_23890); fructose-bisphosphate aldolase, class II: fba1 (PFREUD_19150).
- D-Glyceraldehyde 3-phosphate <=> Glycerone phosphate (R01015, EC 5.3.1.1). Catalysed by triosephosphate isomerase (TIM): tpi1 (PFREUD_15110).
- D-Glyceraldehyde 3-phosphate <=> 3-Phospho-D-glyceroyl phosphate. D-Glyceraldehyde 3-phosphate + Orthophosphate + NAD+ <=> 3-Phospho-D-glyceroyl phosphate + NADH + H+ (R01061, EC 1.2.1.12). Catalysed by glyceraldehyde 3-phosphate dehydrogenase (phosphorylating): gap (PFREUD_15130).
- D-Glyceraldehyde 3-phosphate + D-Fructose 6-phosphate <=> D-Erythrose 4-phosphate + D-Xylulose 5-phosphate. D-Fructose 6-phosphate + D-Glyceraldehyde 3-phosphate <=> D-Erythrose 4-phosphate + D-Xylulose 5-phosphate (R01067, EC 2.2.1.1). Catalysed by transketolase: tkt (PFREUD_22360).
- D-Glyceraldehyde 3-phosphate + Sedoheptulose 7-phosphate <=> D-Xylulose 5-phosphate + D-Ribose 5-phosphate. Sedoheptulose 7-phosphate + D-Glyceraldehyde 3-phosphate <=> D-Ribose 5-phosphate + D-Xylulose 5-phosphate (R01641, EC 2.2.1.1). Catalysed by transketolase: tkt.
- D-Ribose 5-phosphate <=> 5-Phospho-alpha-D-ribose 1-diphosphate. ATP + D-Ribose 5-phosphate <=> AMP + 5-Phospho-alpha-D-ribose 1-diphosphate (R01049, EC 2.7.6.1). Catalysed by ribose-phosphate pyrophosphokinase: prs (PFREUD_17400), PFREUD_22260.
- D-Ribose 5-phosphate <=> D-Ribulose 5-phosphate (R01056, EC 5.3.1.6). Catalysed by ribose 5-phosphate isomerase B: rpiB3 (PFREUD_21660), rpiB2 (PFREUD_22430), rpiB1 (PFREUD_22870).
- D-Glyceraldehyde 3-phosphate + Sedoheptulose 7-phosphate <=> D-Erythrose 4-phosphate + D-Fructose 6-phosphate. Sedoheptulose 7-phosphate + D-Glyceraldehyde 3-phosphate <=> D-Erythrose 4-phosphate + D-Fructose 6-phosphate (R08575, EC 2.2.1.2). Catalysed by transaldolase: tal1 (PFREUD_04970), tal2 (PFREUD_19040).
- D-Fructose 6-phosphate <=> D-Fructose 1,6-bisphosphate. Diphosphate + D-Fructose 6-phosphate <=> Orthophosphate + D-Fructose 1,6-bisphosphate (R00764, EC 2.7.1.90). Catalysed by diphosphate-dependent phosphofructokinase: pfp_(pfk) (PFREUD_12040); ATP-dependent phosphofructokinase / diphosphate-dependent phosphofructokinase: pfkA.
- 2-Oxoadipate <=> Glutaryl-CoA. 2-Oxoadipate + CoA + NAD+ <=> Glutaryl-CoA + CO2 + NADH + H+ (R01933, EC 1.2.1.-). Catalysed by dihydrolipoyl dehydrogenase: lpd.
- Indole <=> L-Tryptophan. L-Serine + Indole <=> L-Tryptophan + H2O (R00674, EC 4.2.1.20). Catalysed by tryptophan synthase alpha chain: trpA; tryptophan synthase beta chain: trpB; tryptophan synthase beta chain: trpB2.
- Propanoyl-CoA <=> (S)-Methylmalonyl-CoA. ATP + Propanoyl-CoA + HCO3- <=> ADP + Orthophosphate + (S)-Methylmalonyl-CoA (R01859, EC 6.4.1.3). Catalysed by acetyl-CoA/propionyl-CoA/long-chain acyl-CoA carboxylase, biotin carboxylase, biotin carboxyl carrier protein: accA; propionyl-CoA/long-chain acyl-CoA carboxylase carboxyl transferase subunit: pccB (PFREUD_07170).
- Prephenate <=> 3-(4-Hydroxyphenyl)pyruvate. Prephenate + NAD+ <=> 3-(4-Hydroxyphenyl)pyruvate + CO2 + NADH + H+ (R01728, EC 1.3.1.12). Catalysed by prephenate dehydrogenase: tyrA (PFREUD_11280).
- Isocitrate <=> Oxalosuccinate. Isocitrate + NADP+ <=> Oxalosuccinate + NADPH + H+ (R01899, EC 1.1.1.42). Catalysed by isocitrate dehydrogenase: icd (PFREUD_06870).
- Oxalosuccinate <=> 2-Oxoglutarate. Oxalosuccinate <=> 2-Oxoglutarate + CO2 (R00268, EC 1.1.1.42). Catalysed by isocitrate dehydrogenase: icd.
- (S)-Malate <=> Fumarate. (S)-Malate <=> Fumarate + H2O (R01082, EC 4.2.1.2). Catalysed by fumarate hydratase, class II: fumC (PFREUD_16300).
- D-Glucose 1-phosphate <=> alpha-D-Glucose 6-phosphate (R00959, EC 5.4.2.2). Catalysed by phosphoglucomutase: pgm1 (PFREUD_10610).
- alpha-D-Glucose 6-phosphate <=> beta-D-Glucose 6-phosphate (R02739, EC 5.1.3.15, 5.3.1.9). Catalysed by glucose-6-phosphate 1-epimerase: PFREUD_22330; glucose-6-phosphate isomerase: pgi (PFREUD_04290).
- beta-D-Glucose 6-phosphate <=> D-Glucono-1,5-lactone 6-phosphate. beta-D-Glucose 6-phosphate + NADP+ <=> D-Glucono-1,5-lactone 6-phosphate + NADPH + H+ (R02736, EC 1.1.1.363, 1.1.1.49). Catalysed by glucose-6-phosphate 1-dehydrogenase: zwf (PFREUD_15060).
- D-Glucono-1,5-lactone 6-phosphate <=> 6-Phospho-D-gluconate. D-Glucono-1,5-lactone 6-phosphate + H2O <=> 6-Phospho-D-gluconate (R02035, EC 3.1.1.31). Catalysed by 6-phosphogluconolactonase: devB (PFREUD_15080); 6-phosphogluconolactonase: PFREUD_01590.
- 6-Phospho-D-gluconate <=> D-Ribulose 5-phosphate. 6-Phospho-D-gluconate + NADP+ <=> D-Ribulose 5-phosphate + CO2 + NADPH + H+ (R01528, EC 1.1.1.44). Catalysed by 6-phosphogluconate dehydrogenase: gnd1 (PFREUD_04620), gnd2 (PFREUD_08090).
- 6-Phospho-D-gluconate <=> D-Ribulose 5-phosphate. 6-Phospho-D-gluconate + NAD+ <=> D-Ribulose 5-phosphate + CO2 + NADH + H+ (R10221, EC 1.1.1.343). Catalysed by 6-phosphogluconate dehydrogenase: gnd1, gnd2.
- beta-D-Glucose 6-phosphate <=> D-Glucono-1,5-lactone 6-phosphate. beta-D-Glucose 6-phosphate + NAD+ <=> D-Glucono-1,5-lactone 6-phosphate + NADH + H+ (R10907, EC 1.1.1.363). Catalysed by glucose-6-phosphate 1-dehydrogenase: zwf.
- alpha-D-Glucose 6-phosphate <=> beta-D-Fructose 6-phosphate (R02740, EC 5.3.1.9). Catalysed by glucose-6-phosphate isomerase: pgi.
- alpha-D-Glucose 6-phosphate <=> D-Fructose 6-phosphate (R13199, EC 5.3.1.9). Catalysed by glucose-6-phosphate isomerase: pgi.
- D-Glucose 1-phosphate <=> D-Glucose 6-phosphate (R08639, EC 5.4.2.2). Catalysed by phosphoglucomutase: pgm1.
- D-Gluconic acid <=> 6-Phospho-D-gluconate. ATP + D-Gluconic acid <=> ADP + 6-Phospho-D-gluconate (R01737, EC 2.7.1.12). Catalysed by gluconokinase: gntK (PFREUD_01040).
- D-Glucose 6-phosphate <=> D-Fructose 6-phosphate (R00771, EC 5.3.1.9). Catalysed by glucose-6-phosphate isomerase: pgi.
- D-Glucose 6-phosphate <=> 1D-myo-Inositol 3-phosphate (R07324, EC 5.5.1.4). Catalysed by myo-inositol-1-phosphate synthase: PFREUD_19880.
- 1D-myo-Inositol 3-phosphate <=> myo-Inositol. 1D-myo-Inositol 3-phosphate + H2O <=> myo-Inositol + Orthophosphate (R01187, EC 3.1.3.25). Catalysed by myo-inositol-1(or 4)-monophosphatase: impA (PFREUD_02800).
- myo-Inositol <=> 2,4,6/3,5-Pentahydroxycyclohexanone. myo-Inositol + NAD+ <=> 2,4,6/3,5-Pentahydroxycyclohexanone + NADH + H+ (R01183, EC 1.1.1.18). Catalysed by myo-inositol 2-dehydrogenase / D-chiro-inositol 1-dehydrogenase: iolG1 (PFREUD_19030).
- Starch <=> D-Glucose 1-phosphate. Starch + Orthophosphate <=> Amylose + D-Glucose 1-phosphate (R02111, EC 2.4.1.1). Catalysed by glycogen phosphorylase: glgP (PFREUD_10670); 4-alpha-glucanotransferase: malQ1 (PFREUD_07470), malQ2 (PFREUD_21500).
- Starch <=> Maltose + Dextrin. Starch <=> Dextrin + Maltose (R02112, EC 3.2.1.1, 3.2.1.133). Catalysed by cyclomaltodextrinase / maltogenic alpha-amylase / neopullulanase: PFREUD_23610; maltose alpha-D-glucosyltransferase / alpha-amylase: treS (PFREUD_10650).
- Maltodextrin <=> Maltose. Maltodextrin + H2O <=> Maltose (R11262, EC 3.2.1.1, 3.2.1.133). Catalysed by cyclomaltodextrinase / maltogenic alpha-amylase / neopullulanase: PFREUD_23610; maltose alpha-D-glucosyltransferase / alpha-amylase: treS.
- L-Homoserine <=> O-Succinyl-L-homoserine. Succinyl-CoA + L-Homoserine <=> CoA + O-Succinyl-L-homoserine (R01777, EC 2.3.1.46). Catalysed by homoserine O-acetyltransferase/O-succinyltransferase: pf3022 (PFREUD_11000).
- O-Succinyl-L-homoserine <=> Succinate + L-Cystathionine. O-Succinyl-L-homoserine + L-Cysteine <=> L-Cystathionine + Succinate (R03260, EC 2.5.1.48). Catalysed by cystathionine gamma-synthase: metB (PFREUD_18590).
- Succinate <=> Fumarate. Quinone + Succinate <=> Hydroquinone + Fumarate (R02164, EC 1.3.5.1). Catalysed by succinate dehydrogenase flavoprotein subunit: sdhA (PFREUD_09250), sdhA3 (PFREUD_14310); succinate dehydrogenase iron-sulfur subunit: sdhB (PFREUD_09260), sdhB3 (PFREUD_14300); succinate dehydrogenase cytochrome b subunit: sdhC1 (PFREUD_09240), sdhC2 (PFREUD_14320).
- Succinate <=> Succinyl-CoA. Succinyl-CoA + Acetate <=> Acetyl-CoA + Succinate (R10343, EC 2.8.3.18). Catalysed by succinyl-CoA:acetate CoA-transferase: cat (PFREUD_03110).
- L-Threonine <=> 2-Oxobutanoate. L-Threonine <=> 2-Oxobutanoate + Ammonia (R00996, EC 4.3.1.19). Catalysed by threonine dehydratase: PFREUD_03750.
- Fe-coproporphyrin III <=> Coproporphyrin III. Fe-coproporphyrin III + 2 H+ <=> Coproporphyrin III + Fe2+ (R11329, EC 4.99.1.9). Catalysed by protoporphyrin/coproporphyrin ferrochelatase: hemH.
- Aminofructose 6-phosphate <=> Iminoerythrose 4-phosphate. Aminofructose 6-phosphate + D-Ribose 5-phosphate <=> Iminoerythrose 4-phosphate + Sedoheptulose 7-phosphate (R06590, EC 2.2.1.1). Catalysed by transketolase: tkt.
- AMP <=> ADP. ATP + AMP <=> 2 ADP (R00127, EC 2.7.4.3). Catalysed by adenylate kinase: adk (PFREUD_05980).
- IMP <=> 1-(5'-Phosphoribosyl)-5-formamido-4-imidazolecarboxamide. IMP + H2O <=> 1-(5'-Phosphoribosyl)-5-formamido-4-imidazolecarboxamide (R01127, EC 3.5.4.10). Catalysed by phosphoribosylaminoimidazolecarboxamide formyltransferase / IMP cyclohydrolase: purH (PFREUD_06830).
- IMP <=> Xanthosine 5'-phosphate. IMP + NAD+ + H2O <=> Xanthosine 5'-phosphate + NADH + H+ (R01130, EC 1.1.1.205). Catalysed by IMP dehydrogenase: guaB1 (PFREUD_06480), guaB2 (PFREUD_06490).
- Xanthosine 5'-phosphate <=> Xanthine. Xanthosine 5'-phosphate + Diphosphate <=> Xanthine + 5-Phospho-alpha-D-ribose 1-diphosphate (R02142, EC 2.4.2.8). Catalysed by hypoxanthine phosphoribosyltransferase: hpt (PFREUD_20330).
- Xanthosine <=> Xanthine. Xanthosine + H2O <=> Xanthine + D-Ribose (R02143, EC 3.2.2.1). Catalysed by purine nucleosidase: iunH (PFREUD_19310).
- L-Asparagine <=> L-Aspartate. L-Asparagine + H2O <=> L-Aspartate + Ammonia (R00485, EC 3.5.1.1). Catalysed by L-asparaginase: ansA (PFREUD_18730).
- Sulfate <=> Adenylyl sulfate. ATP + Sulfate <=> Diphosphate + Adenylyl sulfate (R00529, EC 2.7.7.4). Catalysed by sulfate adenylyltransferase subunit 1: cysN (PFREUD_21650); sulfate adenylyltransferase subunit 2: mmcV_cysD (PFREUD_21640).
- L-Asparagine <=> L-Aspartate. ATP + L-Aspartate + L-Glutamine + H2O <=> AMP + Diphosphate + L-Asparagine + L-Glutamate (R00578, EC 6.3.5.4). Catalysed by asparagine synthase (glutamine-hydrolysing): asnB (PFREUD_18980).
- (S)-Lactate <=> Pyruvate. (S)-Lactate + NAD+ <=> Pyruvate + NADH + H+ (R00703, EC 1.1.1.27). Catalysed by L-lactate dehydrogenase: ldh1 (PFREUD_11570), ldh2 (PFREUD_12840).
- 5-Phosphoribosylamine <=> 5-Phospho-alpha-D-ribose 1-diphosphate. 5-Phosphoribosylamine + Diphosphate + L-Glutamate <=> L-Glutamine + 5-Phospho-alpha-D-ribose 1-diphosphate + H2O (R01072, EC 2.4.2.14). Catalysed by amidophosphoribosyltransferase: purF (PFREUD_04770).
- L-Leucine <=> 4-Methyl-2-oxopentanoate. L-Leucine + 2-Oxoglutarate <=> 4-Methyl-2-oxopentanoate + L-Glutamate (R01090, EC 2.6.1.42). Catalysed by branched-chain amino acid aminotransferase: ilvE_(bcaT).
- beta-D-Glucose <=> beta-D-Glucose 6-phosphate. Polyphosphate + beta-D-Glucose <=> Polyphosphate + beta-D-Glucose 6-phosphate (R02187, EC 2.7.1.63). Catalysed by polyphosphate glucokinase: ppgK (PFREUD_02600).
- Apo-[acyl-carrier protein] <=> Acyl-carrier protein. CoA + Apo-[acyl-carrier protein] <=> Adenosine 3',5'-bisphosphate + Acyl-carrier protein (R01625, EC 2.7.8.7). Catalysed by holo-[acyl-carrier protein] synthase: acpS (PFREUD_06290).
- alpha-D-Glucose <=> alpha-D-Glucose 6-phosphate. Polyphosphate + alpha-D-Glucose <=> Polyphosphate + alpha-D-Glucose 6-phosphate (R02189, EC 2.7.1.63). Catalysed by polyphosphate glucokinase: ppgK.
- N-Acetylornithine <=> N-Acetyl-L-glutamate 5-semialdehyde. N-Acetylornithine + 2-Oxoglutarate <=> N-Acetyl-L-glutamate 5-semialdehyde + L-Glutamate (R02283, EC 2.6.1.11). Catalysed by acetylornithine/N-succinyldiaminopimelate aminotransferase: argD (PFREUD_13960).
- Prunasin <=> Mandelonitrile. Prunasin + H2O <=> Mandelonitrile + D-Glucose (R02558, EC 3.2.1.21). Catalysed by beta-glucosidase: PFREUD_02640.
- Prunasin <=> Amygdalin. Prunasin + D-Glucose <=> Amygdalin + H2O (R02985, EC 3.2.1.21). Catalysed by beta-glucosidase: PFREUD_02640.
- Links (S)-2-Methylbutanoyl-CoA and CoA. (S)-2-Methylbutanoyl-CoA + Enzyme N6-(dihydrolipoyl)lysine <=> CoA + [Dihydrolipoyllysine-residue (2-methylpropanoyl)transferase] S-(2-methylbutanoyl)dihydrolipoyllysine (R03174, EC 2.3.1.168). Catalysed by 2-oxoisovalerate dehydrogenase E2 component (dihydrolipoyl transacylase): bkdB (PFREUD_02210).
- 5-Phosphoribosylamine <=> 5'-Phosphoribosylglycinamide. ATP + 5-Phosphoribosylamine + Glycine <=> ADP + Orthophosphate + 5'-Phosphoribosylglycinamide (R04144, EC 6.3.4.13). Catalysed by phosphoribosylamine---glycine ligase: purD (PFREUD_04000).
- 5'-Phosphoribosylglycinamide <=> 5'-Phosphoribosyl-N-formylglycinamide. 10-Formyltetrahydrofolate + 5'-Phosphoribosylglycinamide <=> Tetrahydrofolate + 5'-Phosphoribosyl-N-formylglycinamide (R04325, EC 2.1.2.2). Catalysed by phosphoribosylglycinamide formyltransferase 1: purN (PFREUD_06820).
- 5'-Phosphoribosyl-N-formylglycinamide <=> 2-(Formamido)-N1-(5'-phosphoribosyl)acetamidine. ATP + 5'-Phosphoribosyl-N-formylglycinamide + L-Glutamine + H2O <=> ADP + Orthophosphate + 2-(Formamido)-N1-(5'-phosphoribosyl)acetamidine + L-Glutamate (R04463, EC 6.3.5.3). Catalysed by phosphoribosylformylglycinamidine synthase subunit PurS: purS (PFREUD_04040); phosphoribosylformylglycinamidine synthase subunit PurQ / glutaminase: purL_purQ; phosphoribosylformylglycinamidine synthase subunit PurL: purL (PFREUD_04680).
- 2-(Formamido)-N1-(5'-phosphoribosyl)acetamidine <=> Aminoimidazole ribotide. ATP + 2-(Formamido)-N1-(5'-phosphoribosyl)acetamidine <=> ADP + Orthophosphate + Aminoimidazole ribotide (R04208, EC 6.3.3.1). Catalysed by phosphoribosylformylglycinamidine cyclo-ligase: purM (PFREUD_04780).
- Aminoimidazole ribotide <=> 5-Carboxyamino-1-(5-phospho-D-ribosyl)imidazole. ATP + Aminoimidazole ribotide + HCO3- <=> ADP + Orthophosphate + 5-Carboxyamino-1-(5-phospho-D-ribosyl)imidazole (R07404, EC 6.3.4.18). Catalysed by 5-(carboxyamino)imidazole ribonucleotide synthase: purK (PFREUD_07300).
- 5-Carboxyamino-1-(5-phospho-D-ribosyl)imidazole <=> 1-(5-Phospho-D-ribosyl)-5-amino-4-imidazolecarboxylate (R07405, EC 5.4.99.18). Catalysed by 5-(carboxyamino)imidazole ribonucleotide mutase: purE (PFREUD_07310).
- 1-(5-Phospho-D-ribosyl)-5-amino-4-imidazolecarboxylate <=> 1-(5'-Phosphoribosyl)-5-amino-4-(N-succinocarboxamide)-imidazole. ATP + 1-(5-Phospho-D-ribosyl)-5-amino-4-imidazolecarboxylate + L-Aspartate <=> ADP + Orthophosphate + 1-(5'-Phosphoribosyl)-5-amino-4-(N-succinocarboxamide)-imidazole (R04591, EC 6.3.2.6). Catalysed by phosphoribosylaminoimidazole-succinocarboxamide synthase: purC (PFREUD_04030).
- 1-(5'-Phosphoribosyl)-5-amino-4-(N-succinocarboxamide)-imidazole <=> 1-(5'-Phosphoribosyl)-5-amino-4-imidazolecarboxamide. 1-(5'-Phosphoribosyl)-5-amino-4-(N-succinocarboxamide)-imidazole <=> Fumarate + 1-(5'-Phosphoribosyl)-5-amino-4-imidazolecarboxamide (R04559, EC 4.3.2.2). Catalysed by adenylosuccinate lyase: purB (PFREUD_04010).
- 1-(5'-Phosphoribosyl)-5-amino-4-imidazolecarboxamide <=> 1-(5'-Phosphoribosyl)-5-formamido-4-imidazolecarboxamide. 10-Formyltetrahydrofolate + 1-(5'-Phosphoribosyl)-5-amino-4-imidazolecarboxamide <=> Tetrahydrofolate + 1-(5'-Phosphoribosyl)-5-formamido-4-imidazolecarboxamide (R04560, EC 2.1.2.3). Catalysed by phosphoribosylaminoimidazolecarboxamide formyltransferase / IMP cyclohydrolase: purH.
- 2-Octaprenyl-6-methoxy-1,4-benzoquinone <=> 2-Octaprenyl-3-methyl-6-methoxy-1,4-benzoquinone. 2-Octaprenyl-6-methoxy-1,4-benzoquinone + S-Adenosyl-L-methionine <=> 2-Octaprenyl-3-methyl-6-methoxy-1,4-benzoquinone + S-Adenosyl-L-homocysteine (R04990). Catalysed by demethylmenaquinone methyltransferase / 2-methoxy-6-polyprenyl-1,4-benzoquinol methylase: ubiE.
- Very-long-chain acyl-CoA <=> Very-long-chain alpha-carboxyacyl-CoA. ATP + Very-long-chain acyl-CoA + HCO3- <=> ADP + Orthophosphate + Very-long-chain alpha-carboxyacyl-CoA (R13256, EC 6.4.1.-). Catalysed by acetyl-CoA/propionyl-CoA/long-chain acyl-CoA carboxylase, biotin carboxylase, biotin carboxyl carrier protein: accA; propionyl-CoA/long-chain acyl-CoA carboxylase carboxyl transferase subunit: pccB.
- Links Very-long-chain acyl-[acyl-carrier protein] and Very-long-chain trans-2-enoyl-[acyl-carrier protein]. Very-long-chain acyl-[acyl-carrier protein] + NAD+ <=> Very-long-chain trans-2-enoyl-[acyl-carrier protein] + NADH + H+ (R13265, EC 1.3.1.118). Catalysed by meromycolic acid enoyl-[acyl-carrier protein] reductase: inhA.
- Links Sinigrin and Sinigrin-6-phosphate. Sinigrin + Protein N(pi)-phospho-L-histidine <=> Sinigrin-6-phosphate + Protein histidine (R13791, EC 2.7.1.-). Catalysed by beta-glucoside PTS system EIICBA component: ptsG_ptsM (PFREUD_01380).
- UDP-glucose <=> D-Glucose 1-phosphate. UTP + D-Glucose 1-phosphate <=> Diphosphate + UDP-glucose (R00289, EC 2.7.7.9). Catalysed by UTP--glucose-1-phosphate uridylyltransferase: ugpA (PFREUD_18070).
- D-Fructose <=> D-Fructose 6-phosphate. ATP + D-Fructose <=> ADP + D-Fructose 6-phosphate (R00760, EC 2.7.1.4). Catalysed by fructokinase: frk (PFREUD_03920).
- Sucrose <=> D-Fructose. Sucrose + H2O <=> D-Fructose + D-Glucose (R00801, EC 3.2.1.20). Catalysed by alpha-glucosidase: aglA (PFREUD_23740).
- UDP-glucose <=> alpha,alpha'-Trehalose 6-phosphate. UDP-glucose + alpha-D-Glucose 6-phosphate <=> UDP + alpha,alpha'-Trehalose 6-phosphate (R02737, EC 2.4.1.15). Catalysed by trehalose 6-phosphate synthase: otsA (PFREUD_12170).
- alpha,alpha'-Trehalose 6-phosphate <=> alpha,alpha-Trehalose. alpha,alpha'-Trehalose 6-phosphate + H2O <=> alpha,alpha-Trehalose + Orthophosphate (R02778, EC 3.1.3.12). Catalysed by trehalose 6-phosphate phosphatase: otsB (PFREUD_12160).
- Links UDP-glucose and UDP-6-sulfoquinovose. UDP-glucose + Sulfite <=> UDP-6-sulfoquinovose + H2O (R05775, EC 3.13.1.1). Catalysed by UDP-sulfoquinovose synthase: sqdB (PFREUD_00050).
- (S)-3-Methyl-2-oxopentanoic acid + Enzyme N6-(lipoyl)lysine <=> [Dihydrolipoyllysine-residue (2-methylpropanoyl)transferase] S-(2-methylbutanoyl)dihydrolipoyllysine + CO2 (R04225, EC 1.2.4.4). Catalysed by 2-oxoisovalerate dehydrogenase E1 component subunit alpha: bkdA1 (PFREUD_02190); 2-oxoisovalerate dehydrogenase E1 component subunit beta: bkdA2 (PFREUD_02200).
- Enzyme N6-(dihydrolipoyl)lysine + NAD+ <=> Enzyme N6-(lipoyl)lysine + NADH + H+ (R07618, EC 1.8.1.4). Catalysed by dihydrolipoyl dehydrogenase: lpd.
- Long-chain acyl-[acyl-carrier protein] + NAD+ <=> Long-chain trans-2-enoyl-[acyl-carrier protein] + NADH + H+ (R13261, EC 1.3.1.118). Catalysed by meromycolic acid enoyl-[acyl-carrier protein] reductase: inhA.

[Other genes on the map]
- ppdk (PFREUD_03230): Pyruvate phosphate dikinase [K01006; EC 2.7.9.1]

The pathway described above: Biosynthesis of secondary metabolites - Propionibacterium freudenreichii subsp. shermanii CIRM-BIA1
KEGG pathway pfr01110

[Modules complete in this genome]
- Valine/isoleucine biosynthesis, pyruvate => valine / 2-oxobutanoate => isoleucine (M00019)
- Cysteine biosynthesis, serine => cysteine (M00021)
- Phenylalanine biosynthesis, chorismate => phenylpyruvate => phenylalanine (M00024)
- Histidine biosynthesis, PRPP => histidine (M00026)
- Threonine biosynthesis, aspartate => homoserine => threonine (M00018)
- Leucine biosynthesis, 2-oxoisovalerate => 2-oxoisocaproate (M00432)
- dTDP-L-Rha biosynthesis, Glc-1P => dTDP-L-Rha (M00793)

[Related pathways]
- Glycolysis / Gluconeogenesis; Citrate cycle (TCA cycle); Pentose phosphate pathway; Ascorbate and aldarate metabolism; Ubiquinone and other terpenoid-quinone biosynthesis; Arginine biosynthesis; Purine metabolism; Alanine, aspartate and glutamate metabolism; Glycine, serine and threonine metabolism; Monobactam biosynthesis; Cysteine and methionine metabolism; Valine, leucine and isoleucine degradation; Valine, leucine and isoleucine biosynthesis; Lysine biosynthesis; Carbapenem biosynthesis; Histidine metabolism; Tryptophan metabolism; Phenylalanine, tyrosine and tryptophan biosynthesis; Novobiocin biosynthesis; Cyanoamino acid metabolism; Starch and sucrose metabolism; Streptomycin biosynthesis; Polyketide sugar unit biosynthesis; Acarbose and validamycin biosynthesis; Glycerophospholipid metabolism; Glyoxylate and dicarboxylate metabolism; Butanoate metabolism; Riboflavin metabolism; Pantothenate and CoA biosynthesis; Porphyrin metabolism; Terpenoid backbone biosynthesis; Biosynthesis of various plant secondary metabolites
